Mannan Metabolism in an organism or community that the file does not name
Subsystem of SRR9205575.asm1 (Gibbons-Lab/2021_microbiome_course_data), a genome-scale metabolic model of an organism or community that the file does not name. It holds 3 reactions and 1 gene.
The model file names no subsystems; reactions are grouped by the subsystem or pathway that their identifiers have in BiGG, VMH, KEGG or MetaCyc, so a group may be only a fragment of its pathway.

1. Mannase
   H2O + Mannotetraose => D-Mannose + Mannotriose (beta-1,4)  (cytosol)
   Genes: k141_41_148

2. Mannase
   H2O + Mannotriose (beta-1,4) => D-Mannose + Mannobiose (beta-1,4)  (cytosol)
   Genes: k141_41_148

3. Mannase
   H2O + Mannobiose (beta-1,4) => 2 D-Mannose  (cytosol)
   Genes: k141_41_148